EMBL GEMs Holdemania massiliensis AP2: Starch and sucrose metabolism
Organism: Holdemania massiliensis AP2
3 reactions and 2 genes.
The model file names no subsystems; reactions are grouped by the subsystem or pathway that their identifiers have in BiGG, VMH, KEGG or MetaCyc, so a group may be only a fragment of its pathway.

reaction | equation | compartment | EC | gene rule | PMID
FFSD1r: Beta-fructofuranosidase | H2O + Alpha,alpha'-Trehalose 6-phosphate => D-Fructose + D-Glucose 6-phosphate | cytosol | - | WP_040451729.1 | -
MAL6PG: Maltose 6  phosphate glucosidase | H2O + Maltose 6'-phosphate => D-Glucose 6-phosphate + D-Glucose | cytosol | 3.2.1.122 | WP_040451729.1 | -
MALT: Alpha glucosidase | H2O + Maltose => 2 D-Glucose | cytosol | 3.2.1.20 | WP_020225395.1 | -

Genes: WP_040451729.1, WP_020225395.1